One subsystem of EMBL GEMs Pseudomonas fluorescens F113, a genome-scale metabolic model of Pseudomonas fluorescens F113: 5 reactions and 3 genes.
The model file names no subsystems; reactions are grouped by the subsystem or pathway that their identifiers have in BiGG, VMH, KEGG or MetaCyc, so a group may be only a fragment of its pathway.

1. Acyl Carrier Protein Synthase, EC 3.6.1.-
   Coenzyme A + H2O => 2 H+ + Pantetheine 4'-phosphate + Adenosine 3',5'-bisphosphate  (cytosol)
   Genes: WP_014339998.1

2. Hydroxymethylpyrimidine kinase (CTP)
   4-Amino-5-hydroxymethyl-2-methylpyrimidine + CTP => 4-Amino-2-methyl-5-phosphomethylpyrimidine + CDP + H+  (cytosol)
   Genes: WP_014340357.1

3. Hydroxymethylpyrimidine kinase (UTP)
   4-Amino-5-hydroxymethyl-2-methylpyrimidine + UTP => 4-Amino-2-methyl-5-phosphomethylpyrimidine + H+ + UDP  (cytosol)
   Genes: WP_014340357.1

4. Hydroxymethylpyrimidine kinase (GTP)
   4-Amino-5-hydroxymethyl-2-methylpyrimidine + GTP => 4-Amino-2-methyl-5-phosphomethylpyrimidine + GDP + H+  (cytosol)
   Genes: WP_014340357.1

5. Phosphopantothenate-cysteine ligase, EC 6.3.2.5
   D-4'-Phosphopantothenate + CTP + L-Cysteine => N-((R)-4-Phosphopantothenoyl)-L-cysteine + CDP + H+ + Phosphate  (cytosol)
   Genes: WP_003206865.1

Genes: WP_014339998.1, WP_014340357.1, WP_003206865.1

Subsystem: Vitamins and Cofactor Biosynthesis